Cardiolipin Biosynthesis CL(i-14:0/a-15:0/i-20:0/a-15:0) (SMP0061409, PW062360)

Organism: Homo sapiens
Category: Disease

Summary:
Cardiolipin (CL) is an important component of the inner mitochondrial membrane where it constitutes about 20% of the total lipid composition. It is essential for the optimal function of numerous enzymes that are involved in mitochondrial energy metabolism. (Wikipedia) Cardiolipin biosynthesis occurs mainly in the mitochondria, but there also exists an alternative synthesis route for CDP-diacylglycerol that takes place in the endoplasmic reticulum. This second route may supplement this pathway. All membrane-localized enzymes are coloured dark green in the image. First, dihydroxyacetone phosphate (or glycerone phosphate) from glycolysis is used by the cytosolic enzyme glycerol-3-phosphate dehydrogenase [NAD(+)] to synthesize sn-glycerol 3-phosphate. Second, the mitochondrial outer membrane enzyme glycerol-3-phosphate acyltransferase esterifies an acyl-group to the sn-1 position of sn-glycerol 3-phosphate to form 1-acyl-sn-glycerol 3-phosphate (lysophosphatidic acid or LPA). Third, the enzyme 1-acyl-sn-glycerol-3-phosphate acyltransferase converts LPA into phosphatidic acid (PA or 1,2-diacyl-sn-glycerol 3-phosphate) by esterifying an acyl-group to the sn-2 position of the glycerol backbone. PA is then transferred to the inner mitochondrial membrane to continue cardiolipin synthesis. Fourth, magnesium-dependent phosphatidate cytidylyltransferase catalyzes the conversion of PA into CDP-diacylglycerol. Fifth, CDP-diacylglycerol--glycerol-3-phosphate 3-phosphatidyltransferase synthesizes phosphatidylglycerophosphate (PGP). Sixth, phosphatidylglycerophosphatase and protein-tyrosine phosphatase dephosphorylates PGP to form phosphatidylglycerol (PG). Last, cardiolipin synthase catalyzes the synthesis of cardiolipin by transferring a phosphatidyl group from a second CDP-diacylglycerol to PG. It requires a divalent metal cation cofactor. Newly synthesized cardiolipins undergo remodeling, a process carried out by the enzyme tafazzin. A mutated tafazzin gene disrupts this post-synthetic remodeling and causes Barth syndrome (BTHS), an X-linked human disease (PMID: 16973164). BTHS patients seem to lack acyl specificity and consequently, many potential cardiolipin species can exist (PMID: 16226238).

Reactions and transport:
1. NADH + Dihydroxyacetone phosphate + Hydrogen Ion => NAD + Glycerol 3-phosphate; enzyme: Glycerol-3-phosphate dehydrogenase [NAD(+)], cytoplasmic (GPD1)
2. Isotetradecanoyl-CoA + Glycerol 3-phosphate => Coenzyme A + LPA(i-14:0/0:0); enzyme: Glycerol-3-phosphate acyltransferase 1, mitochondrial (GPAM)
3. LPA(i-14:0/0:0) + Anteisopentadecanoyl-CoA => Coenzyme A + PA(i-14:0/a-15:0); enzyme: 1-acyl-sn-glycerol-3-phosphate acyltransferase epsilon (AGPAT5)
4. Cytidine triphosphate + PA(i-14:0/a-15:0) => CDP-DG(i-14:0/a-15:0) + Pyrophosphate; enzyme: Phosphatidate cytidylyltransferase 2 (CDS2); EC 2.7.7.41
5. CDP-DG(i-14:0/a-15:0) + Glycerol 3-phosphate => Cytidine monophosphate + PGP(i-14:0/a-15:0); enzyme: CDP-diacylglycerol--glycerol-3-phosphate 3-phosphatidyltransferase, mitochondrial (PGS1); EC 2.7.8.5
6. Water + PGP(i-14:0/a-15:0) => PG(i-14:0/a-15:0) + Phosphate; enzyme: Phosphatidylglycerophosphatase and protein-tyrosine phosphatase 1 (PTPMT1)
7. CDP-DG(i-20:0/a-15:0) + PG(i-14:0/a-15:0) => Cytidine monophosphate + CL(i-14:0/a-15:0/i-20:0/a-15:0); enzyme: Cardiolipin synthase (CRLS1)

Linked pathways:
Glycolysis via Dihydroxyacetone phosphate

Proteins:
Phosphatidate cytidylyltransferase 2 (CDS2, O95674); Cardiolipin synthase (CRLS1, Q9UJA2); CDP-diacylglycerol--glycerol-3-phosphate 3-phosphatidyltransferase, mitochondrial (PGS1, Q32NB8); Glycerol-3-phosphate acyltransferase 1, mitochondrial (GPAM, Q9HCL2); Glycerol-3-phosphate dehydrogenase [NAD(+)], cytoplasmic (GPD1, P21695); Phosphatidylglycerophosphatase and protein-tyrosine phosphatase 1 (PTPMT1, Q8WUK0); 1-acyl-sn-glycerol-3-phosphate acyltransferase epsilon (AGPAT5, Q9NUQ2)

Metabolites:
Anteisopentadecanoyl-CoA; CDP-DG(i-14:0/a-15:0); CDP-DG(i-20:0/a-15:0); CL(i-14:0/a-15:0/i-20:0/a-15:0); Coenzyme A; Cytidine monophosphate; Cytidine triphosphate; Dihydroxyacetone phosphate; Glycerol 3-phosphate; Hydrogen Ion; Isotetradecanoyl-CoA; LPA(i-14:0/0:0); NAD; NADH; PA(i-14:0/a-15:0); PG(i-14:0/a-15:0); PGP(i-14:0/a-15:0); Phosphate; Pyrophosphate; Water

References:
PMID 16678169, PMID 21173190, PMID 22409430, PMID 18238778, PMID 16460752, PMID 24549054, PMID 7772607, PMID 14702039, PMID 17974005